De Novo Triacylglycerol Biosynthesis TG(20:2(11Z,14Z)/22:4(7Z,10Z,13Z,16Z)/22:5(7Z,10Z,13Z,16Z,19Z)) (SMP0091846, PW092867)

Organism: Rattus norvegicus
Category: Metabolic

Steps:
1. NADH + Dihydroxyacetone phosphate + Hydrogen Ion => NAD + Glycerol 3-phosphate; catalysed by Glycerol-3-phosphate dehydrogenase [NAD(+)], cytoplasmic (Gpd1l)
2. Eicosadienoyl-CoA + Glycerol 3-phosphate => Coenzyme A + LPA(20:2(11Z,14Z)/0:0); catalysed by Glycerol-3-phosphate acyltransferase 2, mitochondrial (Gpat2)
3. Transport: LPA(20:2(11Z,14Z)/0:0) [Mitochondrial Outer Membrane] => LPA(20:2(11Z,14Z)/0:0) [Endoplasmic Reticulum Membrane]
4. Adrenoyl-CoA + LPA(20:2(11Z,14Z)/0:0) => Coenzyme A + PA(20:2(11Z,14Z)/22:4(7Z,10Z,13Z,16Z)); catalysed by 1-acylglycerol-3-phosphate O-acyltransferase 1
5. Water + PA(20:2(11Z,14Z)/22:4(7Z,10Z,13Z,16Z)) => DG(20:2(11Z,14Z)/22:4(7Z,10Z,13Z,16Z)/0:0) + Phosphate; catalysed by Lipin 2
6. Clupanodonoyl-CoA + DG(20:2(11Z,14Z)/22:4(7Z,10Z,13Z,16Z)/0:0) => Coenzyme A + TG(20:2(11Z,14Z)/22:4(7Z,10Z,13Z,16Z)/22:5(7Z,10Z,13Z,16Z,19Z)); catalysed by Diacylglycerol O-acyltransferase (Dgat1)

Linked pathways:
Glycolysis via Dihydroxyacetone phosphate

Proteins:
Glycerol-3-phosphate dehydrogenase [NAD(+)] (Gpd1l, D3ZAP9); Glycerol-3-phosphate acyltransferase 2, mitochondrial (Gpat2, D3ZI76); 1-acylglycerol-3-phosphate O-acyltransferase 1; Lipin 2; Diacylglycerol O-acyltransferase 1 (Dgat1, Q9ERM3)

Metabolites:
Adrenoyl-CoA; Clupanodonoyl-CoA; Coenzyme A; DG(20:2(11Z,14Z)/22:4(7Z,10Z,13Z,16Z)/0:0); Dihydroxyacetone phosphate; Eicosadienoyl-CoA; Glycerol 3-phosphate; Hydrogen Ion; LPA(20:2(11Z,14Z)/0:0); NAD; NADH; PA(20:2(11Z,14Z)/22:4(7Z,10Z,13Z,16Z)); Phosphate; TG(20:2(11Z,14Z)/22:4(7Z,10Z,13Z,16Z)/22:5(7Z,10Z,13Z,16Z,19Z)); Water

Description:
A triglyceride (TG, triacylglycerol, TAG, or triacylglyceride) is an ester derived from glycerol and three fatty acids. Triglycerides are the main constituents of body fat in humans and other animals, as well as vegetable fat. They are also present in the blood to enable the bidirectional transference of adipose fat and blood glucose from the liver, and are a major component of human skin oils (Wikipedia). De novo biosynthesis of triglycerides is also known as the phosphatidic acid pathway, and it is mainly associated with the liver and adipose tissue. All membrane-localized enzymes are coloured dark green in the image. First, dihydroxyacetone phosphate (or glycerone phosphate) from glycolysis is used by the cytosolic enzyme glycerol-3-phosphate dehydrogenase [NAD(+)] to synthesize sn-glycerol 3-phosphate. Second, the mitochondrial outer membrane enzyme glycerol-3-phosphate acyltransferase esterifies an acyl-group to the sn-1 position of sn-glycerol 3-phosphate to form 1-acyl-sn-glycerol 3-phosphate (lysophosphatidic acid or LPA). The next three steps are localized to the endoplasmic reticulum membrane. The enzyme 1-acyl-sn-glycerol-3-phosphate acyltransferase converts LPA into phosphatidic acid (1,2-diacyl-sn-glycerol 3-phosphate) by esterifying an acyl-group to the sn-2 position of the glycerol backbone. Next, magnesium-dependent phosphatidate phosphatase catalyzes the conversion of phosphatidic acid into diacylglycerol. Last, the enzyme diacylglycerol O-acyltransferase synthesizes triacylglycerol from diacylglycerol and a fatty acyl-CoA.